Cardiolipin Biosynthesis CL(18:0/16:0/22:5(4Z,7Z,10Z,13Z,16Z)/22:5(7Z,10Z,13Z,16Z,19Z)) (SMP0078157, PW079173)

Organism: Bos taurus
Category: Metabolic

Description
Cardiolipin (CL) is an important component of the inner mitochondrial membrane where it constitutes about 20% of the total lipid composition. It is essential for the optimal function of numerous enzymes that are involved in mitochondrial energy metabolism. (Wikipedia) Cardiolipin biosynthesis occurs mainly in the mitochondria, but there also exists an alternative synthesis route for CDP-diacylglycerol that takes place in the endoplasmic reticulum. This second route may supplement this pathway. All membrane-localized enzymes are coloured dark green in the image. First, dihydroxyacetone phosphate (or glycerone phosphate) from glycolysis is used by the cytosolic enzyme glycerol-3-phosphate dehydrogenase [NAD(+)] to synthesize sn-glycerol 3-phosphate. Second, the mitochondrial outer membrane enzyme glycerol-3-phosphate acyltransferase esterifies an acyl-group to the sn-1 position of sn-glycerol 3-phosphate to form 1-acyl-sn-glycerol 3-phosphate (lysophosphatidic acid or LPA). Third, the enzyme 1-acyl-sn-glycerol-3-phosphate acyltransferase converts LPA into phosphatidic acid (PA or 1,2-diacyl-sn-glycerol 3-phosphate) by esterifying an acyl-group to the sn-2 position of the glycerol backbone. PA is then transferred to the inner mitochondrial membrane to continue cardiolipin synthesis. Fourth, magnesium-dependent phosphatidate cytidylyltransferase catalyzes the conversion of PA into CDP-diacylglycerol. Fifth, CDP-diacylglycerol--glycerol-3-phosphate 3-phosphatidyltransferase synthesizes phosphatidylglycerophosphate (PGP). Sixth, phosphatidylglycerophosphatase and protein-tyrosine phosphatase dephosphorylates PGP to form phosphatidylglycerol (PG). Last, cardiolipin synthase catalyzes the synthesis of cardiolipin by transferring a phosphatidyl group from a second CDP-diacylglycerol to PG. It requires a divalent metal cation cofactor.

Reactions and transport
1. NADH + Dihydroxyacetone phosphate + Hydrogen Ion => NAD + Glycerol 3-phosphate; catalysed by Glycerol-3-phosphate dehydrogenase [NAD(+)], cytoplasmic (GPD1)
2. Stearoyl-CoA + Glycerol 3-phosphate => Coenzyme A + LPA(18:0/0:0); catalysed by Dihydroxyacetone phosphate acyltransferase (GNPAT)
3. LPA(18:0/0:0) + Palmityl-CoA => Coenzyme A + PA(18:0/16:0); catalysed by 1-acyl-sn-glycerol-3-phosphate acyltransferase delta (AGPAT4)
4. Transport: PA(18:0/16:0) [Mitochondrial Outer Membrane] => PA(18:0/16:0) [Mitochondrial Inner Membrane]
5. Cytidine triphosphate + PA(18:0/16:0) => Pyrophosphate + CDP-DG(18:0/16:0); catalysed by Phosphatidate cytidylyltransferase 2 (CDS2); EC 2.7.7.41
6. CDP-DG(18:0/16:0) + Glycerol 3-phosphate => Cytidine monophosphate + PGP(18:0/16:0); catalysed by CDP-diacylglycerol--glycerol-3-phosphate 3-phosphatidyltransferase, mitochondrial (PGS1); EC 2.7.8.5
7. Water + PGP(18:0/16:0) => PG(18:0/16:0) + Phosphate; catalysed by Protein tyrosine phosphatase, mitochondrial 1 (PTPMT1)
8. PG(18:0/16:0) + CDP-DG(22:5(4Z,7Z,10Z,13Z,16Z)/22:5(7Z,10Z,13Z,16Z,19Z)) => Cytidine monophosphate + CL(18:0/16:0/22:5(4Z,7Z,10Z,13Z,16Z)/22:5(7Z,10Z,13Z,16Z,19Z)); catalysed by CRLS1 protein (CRLS1)

Linked pathways
Glycolysis via Dihydroxyacetone phosphate

Proteins
Glycerol-3-phosphate dehydrogenase [NAD(+)], cytoplasmic (GPD1, Q5EA88); Phosphatidate cytidylyltransferase 2 (CDS2, A0JNC1); Dihydroxyacetone phosphate acyltransferase (GNPAT, A4IF87); CDP-diacylglycerol--glycerol-3-phosphate 3-phosphatidyltransferase, mitochondrial (PGS1, Q2KJ28); CRLS1 protein (CRLS1, A5PJS7); Protein tyrosine phosphatase, mitochondrial 1 (PTPMT1, Q2NKZ7); 1-acyl-sn-glycerol-3-phosphate acyltransferase delta (AGPAT4, Q5E9R2)

Metabolites
CDP-DG(18:0/16:0); CDP-DG(22:5(4Z,7Z,10Z,13Z,16Z)/22:5(7Z,10Z,13Z,16Z,19Z)); CL(18:0/16:0/22:5(4Z,7Z,10Z,13Z,16Z)/22:5(7Z,10Z,13Z,16Z,19Z)); Coenzyme A; Cytidine monophosphate; Cytidine triphosphate; Dihydroxyacetone phosphate; Glycerol 3-phosphate; Hydrogen Ion; LPA(18:0/0:0); NAD; NADH; PA(18:0/16:0); PG(18:0/16:0); PGP(18:0/16:0); Palmityl-CoA; Phosphate; Pyrophosphate; Stearoyl-CoA; Water